# Fatty acid metabolism - Paenibacillus sp. FSL P4-0081
KEGG pathway paen01212
Organism: Paenibacillus sp. FSL P4-0081 (Prokaryotes > Bacteria > Bacilli > Paenibacillus)
Projected from a reference pathway through KEGG orthologs, so not all of it need apply to this organism.
Class: Pathway map

Fatty acid biosynthesis, elongation (module M00083, complete in this genome)
1) Acetyl-[acyl-carrier protein] + Malonyl-[acyl-carrier protein] => Acetoacetyl-[acp]. Acetyl-[acyl-carrier protein] + Malonyl-[acyl-carrier protein] <=> Acetoacetyl-[acp] + CO2 + Acyl-carrier protein (R04355, EC 2.3.1.179). Catalysed by 3-oxoacyl-[acyl-carrier-protein] synthase II: P40081_16580, P40081_17155, P40081_19780.
2) Acetoacetyl-[acp] => (3R)-3-Hydroxybutanoyl-[acyl-carrier protein]. (3R)-3-Hydroxybutanoyl-[acyl-carrier protein] + NADP+ <=> Acetoacetyl-[acp] + NADPH + H+ (R04533, EC 1.1.1.100). Catalysed by 3-oxoacyl-[acyl-carrier protein] reductase: P40081_12015, P40081_14585, P40081_17145, P40081_21535, P40081_24080, P40081_35310, P40081_36150.
3) (3R)-3-Hydroxybutanoyl-[acyl-carrier protein] => But-2-enoyl-[acyl-carrier protein]. (3R)-3-Hydroxybutanoyl-[acyl-carrier protein] <=> But-2-enoyl-[acyl-carrier protein] + H2O (R04428, EC 4.2.1.59). Catalysed by 3-hydroxyacyl-[acyl-carrier-protein] dehydratase: P40081_25475, P40081_35025.
4) But-2-enoyl-[acyl-carrier protein] => Butyryl-[acp]. Butyryl-[acp] + NAD+ <=> But-2-enoyl-[acyl-carrier protein] + NADH + H+ (R04429, EC 1.3.1.9). Catalysed by enoyl-[acyl-carrier protein] reductase / trans-2-enoyl-CoA reductase (NAD+): P40081_16545, P40081_29950; enoyl-[acyl-carrier protein] reductase II: P40081_04715, P40081_26850.
5) Butyryl-[acp] + Malonyl-[acyl-carrier protein] => 3-Oxohexanoyl-[acp]. Butyryl-[acp] + Malonyl-[acyl-carrier protein] <=> 3-Oxohexanoyl-[acp] + CO2 + Acyl-carrier protein (R04952, EC 2.3.1.179). Catalysed by 3-oxoacyl-[acyl-carrier-protein] synthase II: P40081_16580, P40081_17155, P40081_19780.
6) 3-Oxohexanoyl-[acp] => (3R)-3-Hydroxyhexanoyl-[acyl-carrier protein]. (3R)-3-Hydroxyhexanoyl-[acyl-carrier protein] + NADP+ <=> 3-Oxohexanoyl-[acp] + NADPH + H+ (R04953, EC 1.1.1.100). Catalysed by 3-oxoacyl-[acyl-carrier protein] reductase: P40081_12015, P40081_14585, P40081_17145, P40081_21535, P40081_24080, P40081_35310, P40081_36150.
7) (3R)-3-Hydroxyhexanoyl-[acyl-carrier protein] => trans-Hex-2-enoyl-[acp]. (3R)-3-Hydroxyhexanoyl-[acyl-carrier protein] <=> trans-Hex-2-enoyl-[acp] + H2O (R04954, EC 4.2.1.59). Catalysed by 3-hydroxyacyl-[acyl-carrier-protein] dehydratase: P40081_25475, P40081_35025.
8) trans-Hex-2-enoyl-[acp] => Hexanoyl-[acp]. Hexanoyl-[acp] + NAD+ <=> trans-Hex-2-enoyl-[acp] + NADH + H+ (R04955, EC 1.3.1.9). Catalysed by enoyl-[acyl-carrier protein] reductase / trans-2-enoyl-CoA reductase (NAD+): P40081_16545, P40081_29950; enoyl-[acyl-carrier protein] reductase II: P40081_04715, P40081_26850.
9) Hexanoyl-[acp] + Malonyl-[acyl-carrier protein] => 3-Oxooctanoyl-[acp]. Hexanoyl-[acp] + Malonyl-[acyl-carrier protein] <=> 3-Oxooctanoyl-[acp] + CO2 + Acyl-carrier protein (R04957, EC 2.3.1.179). Catalysed by 3-oxoacyl-[acyl-carrier-protein] synthase II: P40081_16580, P40081_17155, P40081_19780.
10) 3-Oxooctanoyl-[acp] => (3R)-3-Hydroxyoctanoyl-[acyl-carrier protein]. (3R)-3-Hydroxyoctanoyl-[acyl-carrier protein] + NADP+ <=> 3-Oxooctanoyl-[acp] + NADPH + H+ (R04536, EC 1.1.1.100). Catalysed by 3-oxoacyl-[acyl-carrier protein] reductase: P40081_12015, P40081_14585, P40081_17145, P40081_21535, P40081_24080, P40081_35310, P40081_36150.
11) (3R)-3-Hydroxyoctanoyl-[acyl-carrier protein] => trans-Oct-2-enoyl-[acp]. (3R)-3-Hydroxyoctanoyl-[acyl-carrier protein] <=> trans-Oct-2-enoyl-[acp] + H2O (R04537, EC 4.2.1.59). Catalysed by 3-hydroxyacyl-[acyl-carrier-protein] dehydratase: P40081_25475, P40081_35025.
12) trans-Oct-2-enoyl-[acp] => Octanoyl-[acp]. Octanoyl-[acp] + NAD+ <=> trans-Oct-2-enoyl-[acp] + NADH + H+ (R04958, EC 1.3.1.9). Catalysed by enoyl-[acyl-carrier protein] reductase / trans-2-enoyl-CoA reductase (NAD+): P40081_16545, P40081_29950; enoyl-[acyl-carrier protein] reductase II: P40081_04715, P40081_26850.
13) Octanoyl-[acp] + Malonyl-[acyl-carrier protein] => 3-Oxodecanoyl-[acp]. Octanoyl-[acp] + Malonyl-[acyl-carrier protein] <=> 3-Oxodecanoyl-[acp] + CO2 + Acyl-carrier protein (R04960, EC 2.3.1.179). Catalysed by 3-oxoacyl-[acyl-carrier-protein] synthase II: P40081_16580, P40081_17155, P40081_19780.
14) 3-Oxodecanoyl-[acp] => (3R)-3-Hydroxydecanoyl-[acyl-carrier protein]. (3R)-3-Hydroxydecanoyl-[acyl-carrier protein] + NADP+ <=> 3-Oxodecanoyl-[acp] + NADPH (R04534, EC 1.1.1.100). Catalysed by 3-oxoacyl-[acyl-carrier protein] reductase: P40081_12015, P40081_14585, P40081_17145, P40081_21535, P40081_24080, P40081_35310, P40081_36150.
15) (3R)-3-Hydroxydecanoyl-[acyl-carrier protein] => trans-Dec-2-enoyl-[acp]. (3R)-3-Hydroxydecanoyl-[acyl-carrier protein] <=> trans-Dec-2-enoyl-[acp] + H2O (R04535, EC 4.2.1.59). Catalysed by 3-hydroxyacyl-[acyl-carrier-protein] dehydratase: P40081_25475, P40081_35025.
16) trans-Dec-2-enoyl-[acp] => Decanoyl-[acp]. Decanoyl-[acp] + NAD+ <=> trans-Dec-2-enoyl-[acp] + NADH + H+ (R04961, EC 1.3.1.9). Catalysed by enoyl-[acyl-carrier protein] reductase / trans-2-enoyl-CoA reductase (NAD+): P40081_16545, P40081_29950; enoyl-[acyl-carrier protein] reductase II: P40081_04715, P40081_26850.
17) Decanoyl-[acp] + Malonyl-[acyl-carrier protein] => 3-Oxododecanoyl-[acp]. Decanoyl-[acp] + Malonyl-[acyl-carrier protein] <=> 3-Oxododecanoyl-[acp] + CO2 + Acyl-carrier protein (R04963, EC 2.3.1.179). Catalysed by 3-oxoacyl-[acyl-carrier-protein] synthase II: P40081_16580, P40081_17155, P40081_19780.
18) 3-Oxododecanoyl-[acp] => (3R)-3-Hydroxydodecanoyl-[acyl-carrier protein]. (3R)-3-Hydroxydodecanoyl-[acyl-carrier protein] + NADP+ <=> 3-Oxododecanoyl-[acp] + NADPH + H+ (R04964, EC 1.1.1.100). Catalysed by 3-oxoacyl-[acyl-carrier protein] reductase: P40081_12015, P40081_14585, P40081_17145, P40081_21535, P40081_24080, P40081_35310, P40081_36150.
19) (3R)-3-Hydroxydodecanoyl-[acyl-carrier protein] => trans-Dodec-2-enoyl-[acp]. (3R)-3-Hydroxydodecanoyl-[acyl-carrier protein] <=> trans-Dodec-2-enoyl-[acp] + H2O (R04965, EC 4.2.1.59). Catalysed by 3-hydroxyacyl-[acyl-carrier-protein] dehydratase: P40081_25475, P40081_35025.
20) trans-Dodec-2-enoyl-[acp] => Dodecanoyl-[acyl-carrier protein]. Dodecanoyl-[acyl-carrier protein] + NAD+ <=> trans-Dodec-2-enoyl-[acp] + NADH + H+ (R04724, EC 1.3.1.9). Catalysed by enoyl-[acyl-carrier protein] reductase / trans-2-enoyl-CoA reductase (NAD+): P40081_16545, P40081_29950; enoyl-[acyl-carrier protein] reductase II: P40081_04715, P40081_26850.
21) Dodecanoyl-[acyl-carrier protein] + Malonyl-[acyl-carrier protein] => 3-Oxotetradecanoyl-[acp]. Dodecanoyl-[acyl-carrier protein] + Malonyl-[acyl-carrier protein] <=> 3-Oxotetradecanoyl-[acp] + CO2 + Acyl-carrier protein (R04726, EC 2.3.1.179). Catalysed by 3-oxoacyl-[acyl-carrier-protein] synthase II: P40081_16580, P40081_17155, P40081_19780.
22) 3-Oxotetradecanoyl-[acp] => (3R)-3-Hydroxytetradecanoyl-[acyl-carrier protein]. (3R)-3-Hydroxytetradecanoyl-[acyl-carrier protein] + NADP+ <=> 3-Oxotetradecanoyl-[acp] + NADPH + H+ (R04566, EC 1.1.1.100). Catalysed by 3-oxoacyl-[acyl-carrier protein] reductase: P40081_12015, P40081_14585, P40081_17145, P40081_21535, P40081_24080, P40081_35310, P40081_36150.
23) (3R)-3-Hydroxytetradecanoyl-[acyl-carrier protein] => trans-Tetradec-2-enoyl-[acp]. (3R)-3-Hydroxytetradecanoyl-[acyl-carrier protein] <=> trans-Tetradec-2-enoyl-[acp] + H2O (R04568, EC 4.2.1.59). Catalysed by 3-hydroxyacyl-[acyl-carrier-protein] dehydratase: P40081_25475, P40081_35025.
24) trans-Tetradec-2-enoyl-[acp] => Tetradecanoyl-[acp]. Tetradecanoyl-[acp] + NAD+ <=> trans-Tetradec-2-enoyl-[acp] + NADH + H+ (R04966, EC 1.3.1.9). Catalysed by enoyl-[acyl-carrier protein] reductase / trans-2-enoyl-CoA reductase (NAD+): P40081_16545, P40081_29950; enoyl-[acyl-carrier protein] reductase II: P40081_04715, P40081_26850.
25) Tetradecanoyl-[acp] + Malonyl-[acyl-carrier protein] => 3-Oxohexadecanoyl-[acp]. Tetradecanoyl-[acp] + Malonyl-[acyl-carrier protein] <=> 3-Oxohexadecanoyl-[acp] + CO2 + Acyl-carrier protein (R04968, EC 2.3.1.179). Catalysed by 3-oxoacyl-[acyl-carrier-protein] synthase II: P40081_16580, P40081_17155, P40081_19780.
26) 3-Oxohexadecanoyl-[acp] => (3R)-3-Hydroxypalmitoyl-[acyl-carrier protein]. (3R)-3-Hydroxypalmitoyl-[acyl-carrier protein] + NADP+ <=> 3-Oxohexadecanoyl-[acp] + NADPH + H+ (R04543, EC 1.1.1.100). Catalysed by 3-oxoacyl-[acyl-carrier protein] reductase: P40081_12015, P40081_14585, P40081_17145, P40081_21535, P40081_24080, P40081_35310, P40081_36150.
27) (3R)-3-Hydroxypalmitoyl-[acyl-carrier protein] => trans-Hexadec-2-enoyl-[acp]. (3R)-3-Hydroxypalmitoyl-[acyl-carrier protein] <=> trans-Hexadec-2-enoyl-[acp] + H2O (R04544, EC 4.2.1.59). Catalysed by 3-hydroxyacyl-[acyl-carrier-protein] dehydratase: P40081_25475, P40081_35025.
28) trans-Hexadec-2-enoyl-[acp] => Hexadecanoyl-[acp]. Hexadecanoyl-[acp] + NAD+ <=> trans-Hexadec-2-enoyl-[acp] + NADH + H+ (R04969, EC 1.3.1.9). Catalysed by enoyl-[acyl-carrier protein] reductase / trans-2-enoyl-CoA reductase (NAD+): P40081_16545, P40081_29950; enoyl-[acyl-carrier protein] reductase II: P40081_04715, P40081_26850.

Fatty acid biosynthesis, initiation (module M00082, complete in this genome)
1) Acetyl-CoA => Malonyl-CoA. ATP + Acetyl-CoA + HCO3- <=> ADP + Orthophosphate + Malonyl-CoA (R00742, EC 6.4.1.2). Catalysed by acetyl-CoA carboxylase, biotin carboxylase subunit: P40081_24595; acetyl-CoA carboxylase carboxyl transferase subunit alpha: P40081_11375; acetyl-CoA carboxylase carboxyl transferase subunit beta: P40081_11370; acetyl-CoA carboxylase biotin carboxyl carrier protein: P40081_24600.
2) Malonyl-CoA => Malonyl-[acyl-carrier protein]. Malonyl-CoA + Acyl-carrier protein <=> CoA + Malonyl-[acyl-carrier protein] (R01626, EC 2.3.1.39). Catalysed by [acyl-carrier-protein] S-malonyltransferase: P40081_17140.
3) From the substrate of step 1: Acetyl-CoA => Acetyl-[acyl-carrier protein]. Reaction R01624. No gene is listed for this step.
4) Acetyl-[acyl-carrier protein] + Malonyl-[acyl-carrier protein] => Acetoacetyl-[acp]. Reaction R04355 (P40081_16580, P40081_17155, P40081_19780), as in step 1 of module M00083.
* Alternative to steps 3-4: Acetyl-CoA + Malonyl-[acyl-carrier protein] => Acetoacetyl-[acp]. Acetyl-CoA + Malonyl-[acyl-carrier protein] <=> Acetoacetyl-[acp] + CoA + CO2 (R10707, EC 2.3.1.180). Catalysed by 3-oxoacyl-[acyl-carrier-protein] synthase III: P40081_14195, P40081_17135, P40081_19690, P40081_23895, P40081_32025.

Further reactions
* 3-Oxohexanoyl-CoA <=> Butanoyl-CoA + Acetyl-CoA. Acetyl-CoA + Butanoyl-CoA <=> CoA + 3-Oxohexanoyl-CoA (R01177, EC 2.3.1.9). Catalysed by acetyl-CoA C-acetyltransferase: P40081_22450, P40081_25255, P40081_30580.
* Acetoacetyl-CoA <=> Acetyl-CoA. 2 Acetyl-CoA <=> CoA + Acetoacetyl-CoA (R00238, EC 2.3.1.9). Catalysed by acetyl-CoA C-acetyltransferase: P40081_22450, P40081_25255, P40081_30580.
* Hexadecanoyl-[acp] => 3-Oxostearoyl-[acp]. Hexadecanoyl-[acp] + Malonyl-[acyl-carrier protein] <=> 3-Oxostearoyl-[acp] + Acyl-carrier protein + CO2 (R07762, EC 2.3.1.179). Catalysed by 3-oxoacyl-[acyl-carrier-protein] synthase II: P40081_16580, P40081_17155, P40081_19780.
* 3-Oxostearoyl-[acp] => (3R)-3-Hydroxyoctadecanoyl-[acyl-carrier protein]. 3-Oxostearoyl-[acp] + NADPH + H+ <=> (3R)-3-Hydroxyoctadecanoyl-[acyl-carrier protein] + NADP+ (R07763, EC 1.1.1.100). Catalysed by 3-oxoacyl-[acyl-carrier protein] reductase: P40081_12015, P40081_14585, P40081_17145, P40081_21535, P40081_24080, P40081_35310, P40081_36150.
* (3R)-3-Hydroxyoctadecanoyl-[acyl-carrier protein] => (2E)-Octadecenoyl-[acp]. (3R)-3-Hydroxyoctadecanoyl-[acyl-carrier protein] <=> (2E)-Octadecenoyl-[acp] + H2O (R07764, EC 2.3.1.-, 4.2.1.-). Catalysed by 3-hydroxyacyl-[acyl-carrier-protein] dehydratase: P40081_25475, P40081_35025.
* (2E)-Octadecenoyl-[acp] => Octadecanoyl-[acyl-carrier protein]. (2E)-Octadecenoyl-[acp] + NADH + H+ <=> Octadecanoyl-[acyl-carrier protein] + NAD+ (R07765, EC 1.3.1.9). Catalysed by enoyl-[acyl-carrier protein] reductase II: P40081_04715, P40081_26850.

Modules complete in this genome
* Fatty acid biosynthesis, initiation (M00082)
* Fatty acid biosynthesis, elongation (M00083)
